Pentose phosphate pathway in Streptococcus pneumoniae R6
Subsystem of Streptococcus pneumoniae R6 SEED model (ModelSEED/ProjectNotebooks), a genome-scale metabolic model of Streptococcus pneumoniae R6. It holds 5 reactions and 6 genes.

- Glyceraldehyde3-phosphate + Sedoheptulose7-phosphate <-> D-fructose-6-phosphate + D-Erythrose4-phosphate in the cytosol. Sedoheptulose-7-phosphate:D-glyceraldehyde-3-phosphate (EC 2.2.1.2), encoded by peg.233.
- D-fructose-6-phosphate + Glyceraldehyde3-phosphate <-> D-Xylulose5-phosphate + D-Erythrose4-phosphate in the cytosol. D-Fructose 6-phosphate:D-glyceraldehyde-3-phosphate glycolaldehyde (EC 2.2.1.1), encoded by peg.1839 or (peg.1933 and peg.1934).
- D-Ribulose5-phosphate <-> D-Xylulose5-phosphate in the cytosol. D-Ribulose-5-phosphate 3-epimerase (EC 5.1.3.1), encoded by peg.1795.
- Glyceraldehyde3-phosphate + Sedoheptulose7-phosphate <-> ribose-5-phosphate + D-Xylulose5-phosphate in the cytosol. Sedoheptulose-7-phosphate:D-glyceraldehyde-3-phosphate (EC 2.2.1.1), encoded by peg.1839 or (peg.1933 and peg.1934).
- NADP + beta-D-Glucose 6-phosphate <-> NADPH + H+ + 6-phospho-D-glucono-1-5-lactone in the cytosol. beta-D-Glucose-6-phosphate:NADP+ 1-oxoreductase (EC 1.1.1.49), encoded by peg.1121.

Genes: peg.1839, peg.1933, peg.1934, peg.233, peg.1795, peg.1121